Pathway: Acarbose and validamycin biosynthesis - Escherichia coli APEC O1 (APEC)
KEGG pathway ecv00525
Organism: Escherichia coli APEC O1 (APEC) (Prokaryotes > Bacteria > Enterobacteria > Escherichia)
The steps and any description are KEGG's general ones. This genome's genes are matched to them by orthology.
Class: Metabolism > Biosynthesis of other secondary metabolites

Reactions
  D-Glucose 1-phosphate => dTDP-glucose. dTTP + D-Glucose 1-phosphate <=> Diphosphate + dTDP-glucose (R02328, EC 2.7.7.24). Catalysed by glucose-1-phosphate thymidylyltransferase: rmlA (APECO1_1129), rffH (APECO1_2686).
  dTDP-glucose => dTDP-4-oxo-6-deoxy-D-glucose. dTDP-glucose <=> dTDP-4-oxo-6-deoxy-D-glucose + H2O (R06513, EC 4.2.1.46). Catalysed by dTDP-glucose 4,6-dehydratase: rfbB (APECO1_1131), rffG (APECO1_2687).

Compounds on the reference map, across all species
D-Glucose 1-phosphate; dTDP-glucose; dTDP-4-amino-4,6-dideoxy-D-glucose; Acarbose; dTDP-4-oxo-6-deoxy-D-glucose; Validamycin A; 2-epi-5-epi-Valiolone; 2-epi-5-epi-Valiolone 7-phosphate; 5-epi-Valiolone 7-phosphate; 5-epi-Valiolone; 2-Keto-5-epi-valiolone; Valienone; Valienone 7-phosphate; Salbostatin; Cetoniacytone A; Validoxylamine A; alpha-D-Sedoheptulopyranose 7-phosphate; Acarbose 7IV-phosphate; 5-epi-Valiolol 7-phosphate; 1-epi-Valienol 7-phosphate; 1,7-Diphospho-1-epi-valienol; NDP-1-epi-valienol 7-phosphate; dTDP-acarviose-7-phosphate; 1-epi-Valienol 1-phosphate; NDP-1-epi-valienol; Salbostatin 6'-phosphate; Validamine 7-phosphate; Validone 7-phosphate; Validoxylamine A 7'-phosphate; 2-Amino-5-epi-valiolone; 2-Aminovalienone; Cetoniacytone B; Validamycin B; Valienol 1-phosphate; GDP-valienol; Valienol 7-phosphate

Related pathways
  Pentose phosphate pathway; Amino sugar and nucleotide sugar metabolism
